Ascorbate and aldarate metabolism in Chitinophaga pinensis (strain ATCC 43595 / DSM 2588 / NCIB 11800 / UQM 2034)
Subsystem of Path2Models BMID000000140524, a genome-scale metabolic model of Chitinophaga pinensis (strain ATCC 43595 / DSM 2588 / NCIB 11800 / UQM 2034). It holds 6 reactions and 12 genes.
The model assigns no subsystems; reactions are grouped by the KEGG pathway of their KEGG reaction, so a group may be only a fragment of its pathway. Arrows are two-way because the pipeline did not curate directions.

- D-xylulose 5-phosphate(2-) <-> L-ribulose 5-phosphate(2-) in the intracellular. L-ribulose-5-phosphate 4-epimerase (EC 5.1.3.4), encoded by Cpin_3995 or MetaCyc_GHYR_4071_MONOMER.
- H2O + NADP(+) + 2,5-dioxopentanoate <-> 2 H(+) + 2-oxoglutarate + NADPH in the intracellular. 2,5-dioxopentanoate:NADP+ 5-oxidoreductase (EC 1.2.1.-, 1.2.1.26, 1.2.1.3), encoded by Cpin_0449 or Cpin_2087 or Cpin_3681 or Cpin_4152.
- H(+) + H2O + D-glucopyranuronate <-> myo-inositol + dioxygen in the intracellular. myo-Inositol:oxygen oxidoreductase (EC 1.13.99.1), encoded by Cpin_4726.
- H2O + L-gulono-1,4-lactone <-> H(+) + L-gulonate in the intracellular. L-Gulono-1,4-lactone lactonohydrolase (EC 3.1.1.17, 3.1.1.25), encoded by Cpin_6025.
- H2O + UDP-D-glucose(2-) + 2 NAD(+) <-> 3 H(+) + 2 NADH(2-) + UDP-alpha-D-glucuronate(3-) in the intracellular. UDP-glucose:NAD+ 6-oxidoreductase (EC 1.1.1.22), encoded by Cpin_1513 or Cpin_2363 or MetaCyc_GHYR_1557_MONOMER or MetaCyc_GHYR_2421_MONOMER.
- 3 H(+) + NADH(2-) + D-glucarate <-> D-glucurono-6,3-lactone + 2 H2O + NAD(+) in the intracellular. D-Glucuronolactone:NAD+ oxidoreductase (EC 1.2.1.3), encoded by Cpin_0449 or Cpin_2087 or Cpin_3681 or Cpin_4152.